One subsystem of Clostridium_15 (cgj-tang/MAMBO_MCMC_run), a genome-scale metabolic model of an organism or community that the file does not name: 12 reactions and 14 genes.
The model file names no subsystems; reactions are grouped by the subsystem or pathway that their identifiers have in BiGG, VMH, KEGG or MetaCyc, so a group may be only a fragment of its pathway.

reaction | equation | compartment | EC | gene rule | PMID
Acetyl-CoA:D-glucosamine-1-phosphate N-acetyltransferase | Acetyl-CoA + D-Glucosamine1-phosphate => CoA + H+ + N-Acetyl-D-glucosamine1-phosphate | cytosol_0 | 2.3.1.157 | (kb|g.376.peg.106) and (kb|g.376.peg.106) | -
UTP:N-acetyl-alpha-D-glucosamine-1-phosphate uridylyltransferase | UTP + N-Acetyl-D-glucosamine1-phosphate <=> PPi + UDP-N-acetylglucosamine | cytosol_0 | 2.7.7.23 | (kb|g.376.peg.106) and (kb|g.376.peg.106) | -
Phosphoenolpyruvate:UDP-N-acetyl-D-glucosamine | UDP-N-acetylglucosamine + Phosphoenolpyruvate <=> Phosphate + H+ + UDP-N-acetylglucosamine enolpyruvate | cytosol_0 | 2.5.1.7 | (kb|g.376.peg.718) or (kb|g.376.peg.2106) | -
UDP-N-acetylmuramate:NADP+ oxidoreductase | NADP + UDP-MurNAc <=> NADPH + H+ + UDP-N-acetylglucosamine enolpyruvate | cytosol_0 | 1.1.1.158, 1.3.1.98 | kb|g.376.peg.1994 | -
UDP-N-acetyl-D-glucosamine 4-epimerase | UDP-N-acetylglucosamine <=> UDP-N-acetyl-D-galactosamine | cytosol_0 | 5.1.3.2, 5.1.3.7 | (kb|g.376.peg.962) or (kb|g.376.peg.2322) | -
UDP-N-acetyl-D-glucosamine 2-epimerase | H2O + UDP-N-acetylglucosamine => UDP + N-Acetyl-D-mannosamine | cytosol_0 | 3.2.1.183, 5.1.3.14 | kb|g.376.peg.1983 | -
N-Acetylneuraminate pyruvate-lyase (pyruvate-phosphorylating) | H2O + Phosphoenolpyruvate + N-Acetyl-D-mannosamine => Phosphate + H+ + Neu5Ac | cytosol_0 | 2.5.1.56, 4.1.3.19 | kb|g.376.peg.469 | -
CTP:N-acylneuraminate cytidylyltransferase | CTP + Neu5Ac => PPi + CMP-N-acetylneuraminate | cytosol_0 | 2.7.7.43 | (kb|g.376.peg.216) or (kb|g.376.peg.192) | -
UDP-N-acetyl-D-glucosamine 2-epimerase | UDP-N-acetylglucosamine <=> UDP-N-acetyl-D-mannosamine | cytosol_0 | 5.1.3.14 | kb|g.376.peg.1983 | -
D-Glucosamine 1-phosphate 1,6-phosphomutase | D-Glucosamine1-phosphate <=> D-Glucosamine phosphate | cytosol_0 | 5.4.2.10 | (kb|g.376.peg.1352) or (kb|g.376.peg.2056) | -
D-Glucosamine-6-phosphate ketol-isomerase(deaminating) | H2O + D-Glucosamine phosphate => NH3 + D-fructose-6-phosphate | cytosol_0 | 3.5.99.6 | kb|g.376.peg.1893 | -
Hexosaminidase | H2O + Chitobiose => 2 N-Acetyl-D-glucosamine | cytosol_0 | 3.2.1.52 | kb|g.376.peg.1408 | -

Genes: kb|g.376.peg.106, kb|g.376.peg.718, kb|g.376.peg.2106, kb|g.376.peg.469, kb|g.376.peg.962, kb|g.376.peg.2322, kb|g.376.peg.1352, kb|g.376.peg.2056, kb|g.376.peg.1893, kb|g.376.peg.1983, kb|g.376.peg.1408, kb|g.376.peg.1994, kb|g.376.peg.216, kb|g.376.peg.192

Subsystem: Amino sugar and nucleotide sugar metabolism